Gallimonas_sp944367465_corn_gapFilled_adapted (ParkinsonLab/Chicken_microbiome): glycolysis II (from fructose 6-phosphate)
Organism: an organism or community that the file does not name
32 reactions and 4 genes.

1. ATP:pyruvate 2-O-phosphotransferase (rxn00148_c0), EC 2.7.1.40
   H+ + ADP + Phosphoenolpyruvate → ATP + Pyruvate  (cytosol)
   Genes: k141_425_1704_295

2. GTP:pyruvate 2-O-phosphotransferase (rxn00304_c0), EC 2.7.1.40
   H+ + Phosphoenolpyruvate + GDP → Pyruvate + GTP  (cytosol)
   Genes: k141_425_1704_295

3. UTP:pyruvate 2-O-phosphotransferase (rxn00460_c0), EC 2.7.1.40
   H+ + UDP + Phosphoenolpyruvate → Pyruvate + UTP  (cytosol)
   Genes: k141_425_1704_295

4. UTP:D-fructose-6-phosphate 1-phosphotransferase (rxn00556_c0), EC 2.7.1.11
   UTP + D-fructose-6-phosphate → H+ + UDP + D-fructose-1,6-bisphosphate  (cytosol)
   Genes: k141_377_1427_2383

5. D-Fructose-1,6-bisphosphate 1-phosphohydrolase (rxn00549_c0), EC 3.1.3.11
   H2O + D-fructose-1,6-bisphosphate → Phosphate + D-fructose-6-phosphate  (cytosol)
   Genes: k141_156_1587_61

6. ATP:D-fructose-6-phosphate 1-phosphotransferase (rxn00545_c0), EC 2.7.1.11
   ATP + D-fructose-6-phosphate → H+ + ADP + D-fructose-1,6-bisphosphate  (cytosol)
   Genes: k141_377_1427_2383

7. D-fructose-1,6-bisphosphate D-glyceraldehyde-3-phosphate-lyase (glycerone-phosphate-forming) (rxn00786_c0), EC 4.1.2.13, 4.1.2.7
   D-fructose-1,6-bisphosphate ⇌ Glyceraldehyde3-phosphate + Glycerone-phosphate  (cytosol)

8. Sedoheptulose 1,7-bisphosphate D-glyceraldehyde-3-phosphate-lyase (rxn01334_c0), EC 4.1.2.13, 4.1.2.7
   Sedoheptulose 1,7-bisphosphate ⇌ D-Erythrose4-phosphate + Glycerone-phosphate  (cytosol)

9. D-Fructose 1-phosphate D-glyceraldehyde-3-phosphate-lyase (rxn01870_c0), EC 4.1.2.13, 4.1.2.7
   D-fructose-1-phosphate ⇌ D-Glyceraldehyde + Glycerone-phosphate  (cytosol)

10. beta-D-fructose-1,6-bisphosphate D-glyceraldehyde-3-phosphate-lyase (glycerone-phosphate-forming) (rxn15116_c0), EC 4.1.2.13, 4.1.2.7
   1,6-di-O-phosphonato-beta-D-fructofuranose ⇌ Glyceraldehyde3-phosphate + Glycerone-phosphate  (cytosol)

11. CTP:D-fructose-6-phosphate 1-phosphotransferase (rxn00554_c0), EC 2.7.1.11
   CTP + D-fructose-6-phosphate → H+ + CDP + D-fructose-1,6-bisphosphate  (cytosol)
   Genes: k141_377_1427_2383

12. CTP:pyruvate 2-O-phosphotransferase (rxn00411_c0), EC 2.7.1.40
   H+ + Phosphoenolpyruvate + CDP → Pyruvate + CTP  (cytosol)
   Genes: k141_425_1704_295

13. CTP:Sedoheptulose 7-phosphate 1-phosphotransferase (rxn01346_c0), EC 2.7.1.11
   CTP + Sedoheptulose7-phosphate → H+ + CDP + Sedoheptulose 1,7-bisphosphate  (cytosol)
   Genes: k141_377_1427_2383

14. CTP:D-Tagatose 6-phosphate 1-phosphotransferase (rxn02315_c0), EC 2.7.1.11
   CTP + D-Tagatose 6-phosphate → H+ + CDP + D-Tagatose 1,6-biphosphate  (cytosol)
   Genes: k141_377_1427_2383

15. CTP:D-fructose-6-phosphate 1-phosphotransferase (rxn15063_c0), EC 2.7.1.11
   CTP + 6-O-phosphonato-beta-D-fructofuranose → H+ + CDP + 1,6-di-O-phosphonato-beta-D-fructofuranose  (cytosol)
   Genes: k141_377_1427_2383

16. beta-D-Fructose 1,6-bisphosphate 1-phosphohydrolase (rxn15494_c0), EC 3.1.3.11
   H2O + 1,6-di-O-phosphonato-beta-D-fructofuranose → Phosphate + 6-O-phosphonato-beta-D-fructofuranose  (cytosol)
   Genes: k141_156_1587_61

17. UTP:D-fructose-6-phosphate 1-phosphotransferase (rxn15065_c0), EC 2.7.1.11
   UTP + 6-O-phosphonato-beta-D-fructofuranose → H+ + UDP + 1,6-di-O-phosphonato-beta-D-fructofuranose  (cytosol)
   Genes: k141_377_1427_2383

18. Fructose-bisphosphatase (rxn33589_c0), EC 3.1.3.11
   H2O + 1,6-di-O-phosphonato-beta-D-fructofuranose → Phosphate + D-fructose-6-phosphate  (cytosol)
   Genes: k141_156_1587_61

19. ITP:D-fructose-6-phosphate 1-phosphotransferase (rxn00557_c0), EC 2.7.1.11
   ITP + D-fructose-6-phosphate → H+ + IDP + D-fructose-1,6-bisphosphate  (cytosol)
   Genes: k141_377_1427_2383

20. ITP:pyruvate 2-O-phosphotransferase (rxn00517_c0), EC 2.7.1.40
   H+ + Phosphoenolpyruvate + IDP → Pyruvate + ITP  (cytosol)
   Genes: k141_425_1704_295

21. ITP:Sedoheptulose 7-phosphate 1-phosphotransferase (rxn01348_c0), EC 2.7.1.11
   ITP + Sedoheptulose7-phosphate → H+ + IDP + Sedoheptulose 1,7-bisphosphate  (cytosol)
   Genes: k141_377_1427_2383

22. ITP:D-Tagatose 6-phosphate 1-phosphotransferase (rxn02317_c0), EC 2.7.1.11
   ITP + D-Tagatose 6-phosphate → H+ + IDP + D-Tagatose 1,6-biphosphate  (cytosol)
   Genes: k141_377_1427_2383

23. ITP:D-fructose-6-phosphate 1-phosphotransferase (rxn15066_c0), EC 2.7.1.11
   ITP + 6-O-phosphonato-beta-D-fructofuranose → H+ + IDP + 1,6-di-O-phosphonato-beta-D-fructofuranose  (cytosol)
   Genes: k141_377_1427_2383

24. ATP:D-fructose-6-phosphate 1-phosphotransferase (rxn15493_c0), EC 2.7.1.11
   ATP + 6-O-phosphonato-beta-D-fructofuranose → H+ + ADP + 1,6-di-O-phosphonato-beta-D-fructofuranose  (cytosol)
   Genes: k141_377_1427_2383

25. UTP:Sedoheptulose 7-phosphate 1-phosphotransferase (rxn01347_c0), EC 2.7.1.11
   UTP + Sedoheptulose7-phosphate → H+ + UDP + Sedoheptulose 1,7-bisphosphate  (cytosol)
   Genes: k141_377_1427_2383

26. UTP:D-Tagatose 6-phosphate 1-phosphotransferase (rxn02316_c0), EC 2.7.1.11
   UTP + D-Tagatose 6-phosphate → H+ + UDP + D-Tagatose 1,6-biphosphate  (cytosol)
   Genes: k141_377_1427_2383

27. dATP:pyruvate 2-O-phosphotransferase (rxn00840_c0), EC 2.7.1.40
   H+ + Phosphoenolpyruvate + dADP → Pyruvate + dATP  (cytosol)
   Genes: k141_425_1704_295

28. 2-Phospho-D-glycerate 2,3-phosphomutase (rxn01106_c0), EC 5.4.2.12
   2-Phospho-D-glycerate ⇌ 3-Phosphoglycerate  (cytosol)
   Genes: k141_495_6516_5317

29. ATP:Sedoheptulose 7-phosphate 1-phosphotransferase (rxn01343_c0), EC 2.7.1.11
   ATP + Sedoheptulose7-phosphate → H+ + ADP + Sedoheptulose 1,7-bisphosphate  (cytosol)
   Genes: k141_377_1427_2383

30. dGTP:pyruvate 2-O-phosphotransferase (rxn01354_c0), EC 2.7.1.40
   H+ + Phosphoenolpyruvate + dGDP → Pyruvate + dGTP  (cytosol)
   Genes: k141_425_1704_295

31. NTP:pyruvate O2-phosphotransferase (rxn01667_c0), EC 2.7.1.40
   H+ + Phosphoenolpyruvate + NDP → Pyruvate + NTP  (cytosol)
   Genes: k141_425_1704_295

32. ATP:D-tagatose-6-phosphate 1-phosphotransferase (rxn02314_c0), EC 2.7.1.11
   ATP + D-Tagatose 6-phosphate → H+ + ADP + D-Tagatose 1,6-biphosphate  (cytosol)
   Genes: k141_377_1427_2383

Genes: k141_425_1704_295, k141_377_1427_2383, k141_156_1587_61, k141_495_6516_5317